bin_002 (David-Lee86/min-com-choc): 2-aminoethylphosphonate degradation I
Organism: an organism or community that the file does not name
3 reactions and 4 genes.

1. phosphonoacetaldehyde transaminase
   pyruvate + (2-aminoethyl)phosphonate => L-alanine + phosphonoacetaldehyde  (cytosol)
   Genes: bin_002_contig12_93933_95033_-

2. 2-Phosphonoacetaldehyde phosphonohydrolase
   H2O + phosphonoacetaldehyde => H+ + phosphate + acetaldehyde  (cytosol)
   Genes: bin_002_contig12_95055_95852_-

3. acetaldehyde:NAD+ oxidoreductase (CoA-acetylating)
   acetaldehyde + coenzyme A + NAD+ <=> acetyl-CoA + NADH + H+  (cytosol)
   Genes: (bin_002_contig20_67653_70169_+) or (bin_002_contig13_188351_189718_+)